1316410.3 (emmamglass/PATHGENN): D-Glutamine and D-glutamate metabolism
Organism: Streptococcus sp. HSISS1
3 reactions and 4 genes.
The model file names no subsystems; reactions are grouped by the subsystem or pathway that their identifiers have in BiGG, VMH, KEGG or MetaCyc, so a group may be only a fragment of its pathway.
Identifiers like ssr:SALIVB_0261 are KEGG genes, often of other species, which seem to stand in for this genome's matching genes.

1. UDP-N-acetylmuramate:L-alanine ligase (ADP-forming) (rxn02286_c), EC 6.3.2.8
   UDP-MurNAc + ATP + L-Alanine -> UDP-N-acetylmuramoyl-L-alanine + ADP + Phosphate + H+  (cytosol)
   Genes: ssr:SALIVB_0261 or metz:METMT2_0819

2. UDP-N-acetylmuramoyl-L-alanine:D-glutamate ligase(ADP-forming) (rxn02008_c), EC 6.3.2.9
   D-Glutamate + UDP-N-acetylmuramoyl-L-alanine + ATP -> UDP-N-acetylmuramoyl-L-alanyl-D-glutamate + ADP + Phosphate + H+  (cytosol)
   Genes: ssah:HSISS4_00683

3. Glutamate Racemase (rxn00193_c), EC 5.1.1.3
   L-Glutamate <-> D-Glutamate  (cytosol)
   Genes: stf:Ssal_01922

Genes: ssr:SALIVB_0261, metz:METMT2_0819, ssah:HSISS4_00683, stf:Ssal_01922